One subsystem of BtaSBML2964 (kaist-sbml/BtaSBML2964), a genome-scale metabolic model of Homo sapiens: 155 reactions and 177 genes.

- CoA + H+ + N-arachidonoylglycine ⇌ arachidonyl-CoA + glycine in the mitochondria. MAR03743 (EC 2.3.1.13), encoded by GLYAT or GLYATL2. PMID 10903396, 10079066. MetaNetX MNXR103611.
- O2 + phenylalanine + tetrahydrobiopterin → dihydrobiopterin + H2O + tyrosine in the cytosol. L-Phenylalanine,tetrahydrobiopterin:oxygen oxidoreductase (4-hydroxylating) (EC 1.14.16.1), encoded by PAH. PMID 3298976, 4074362. KEGG R01795; MetaNetX MNXR102632, MNXR107174.
- O2 + tetrahydrobiopterin + tyrosine → dihydrobiopterin + H2O + L-dopa in the cytosol. L-Tyrosine,tetrahydrobiopterin:oxygen oxidoreductase (3-hydroxylating) (EC 1.14.16.2), encoded by TH. KEGG R01815; MetaNetX MNXR107188.
- L-dopa + SAM → 3-O-methyldopa + H+ + SAH in the cytosol. MAR06730 (EC 2.1.1.6), encoded by COMT or LRRC51 or TOMT. PMID 12075857. MetaNetX MNXR103612.
- 2-carboxy-2,3-dihydro-5,6-dihydroxyindole + L-dopaquinone ⇌ L-dopa + L-dopachrome in the cytosol. MAR06876, no gene assigned. PMID 11744399. KEGG R03672; MetaNetX MNXR108328.
- 5-(S-L-cysteinyl)-dopaquinone + L-dopa ⇌ 5-S-cysteinyldopa + L-dopaquinone in the cytosol. MAR06878, no gene assigned. PMID 10903891, 10903891, 10903891.
- 5-S-cysteinyldopa ⇌ cysteine + L-dopaquinone in the cytosol. MAR06877, no gene assigned. PMID 8931873, 8819121, 8819121, 8931873, 8819121, 8931873. KEGG R08848; MetaNetX MNXR112341.
- 2-carboxy-2,3-dihydro-5,6-dihydroxyindole + H+ ⇌ L-dopaquinone in the cytosol. MAR06875, no gene assigned. PMID 11744399. KEGG R02962; MetaNetX MNXR107855.
- 5-S-glutathionyl-L-dopa ⇌ GSH + L-dopaquinone in the cytosol. MAR06883 (EC 2.5.1.18), encoded by GSTO2 or GSTM3 or GSTA4 or GSTA2 or GSTO1 or HPGDS or GSTZ1 or MGST1 or GSTP1 or GSTM1 or MGST3 or GSTT2 or GSTK1. PMID 10903891, 10903891, 10903891, 10903891. MetaNetX MNXR103572.
- 3-hydroxykynurenine-O-beta-D-glucoside + GSH ⇌ glutathionyl-3-hydroxykynurenine glucoside + H2O in the cytosol. MAR06723 (EC 2.5.1.18), encoded by GSTO2 or GSTM3 or GSTA4 or GSTA2 or GSTO1 or HPGDS or GSTZ1 or MGST1 or GSTP1 or GSTM1 or MGST3 or GSTT2 or GSTK1. PMID 10409626. MetaNetX MNXR103676.
- 5-S-glutathionyl-dopamine ⇌ dopamine-O-quinone + GSH in the cytosol. MAR06811 (EC 2.5.1.18), encoded by GSTO2 or GSTM3 or GSTA4 or GSTA2 or GSTO1 or HPGDS or GSTZ1 or MGST1 or GSTP1 or GSTM1 or MGST3 or GSTT2 or GSTK1. PMID 9164836, 10903891. MetaNetX MNXR103648.
- dopamine-O-quinone + H2O2 → dopaminochrome + H+ + 2 H2O in the cytosol. MAR06813 (EC 1.11.1.7, 1.11.1.8, 1.11.2.2), encoded by LPO or PRDX6 or TPO or MPO.
- aminochrome-O-semiquinone + NADP+ ⇌ dopaminochrome + NADPH in the cytosol. MAR06814 (EC 1.6.5.5), encoded by CRYZ. MetaNetX MNXR103530.
- 5-S-glutathionyl-aminochrome reduced ⇌ dopaminochrome + GSH in the cytosol. MAR06815 (EC 2.5.1.18), encoded by GSTO2 or GSTM3 or GSTA4 or GSTA2 or GSTO1 or HPGDS or GSTZ1 or MGST1 or GSTP1 or GSTM1 or MGST3 or GSTT2 or GSTK1. PMID 9503014, 8307579, 9480897, 9480897, 2034681, 2345169, 2345169, 8276420, 8473333, 1885604, 7587384, 8617495, 7789971, 9396740, 9417084, 8703034, 9278457, 10783391, 12618591, 12618591, 12042665, 12720545, 14742434. MetaNetX MNXR103694.
- dopaminochrome + H+ + NADPH ⇌ leukoaminochrome + NADP+ in the cytosol. MAR06817 (EC 1.6.5.5), encoded by CRYZ. PMID 9164836. MetaNetX MNXR103695.
- 5-S-glutathionyl-adrenochrome hydroquinone ⇌ adrenochrome + GSH in the cytosol. MAR06820 (EC 2.5.1.18), encoded by GSTO2 or GSTM3 or GSTA4 or GSTA2 or GSTO1 or HPGDS or GSTZ1 or MGST1 or GSTP1 or GSTM1 or MGST3 or GSTT2 or GSTK1. PMID 9164836, 9038184. MetaNetX MNXR103691.
- adrenochrome-O-semiquinone + H+ + NADP+ ⇌ adrenochrome + NADPH in the cytosol. MAR06819 (EC 1.6.5.5), encoded by CRYZ. PMID 9164836. MetaNetX MNXR103689.
- 5-S-glutathionyl-noradrenochrome hydroquinone ⇌ GSH + noradrenochrome in the cytosol. MAR06824 (EC 2.5.1.18), encoded by GSTO2 or GSTM3 or GSTA4 or GSTA2 or GSTO1 or HPGDS or GSTZ1 or MGST1 or GSTP1 or GSTM1 or MGST3 or GSTT2 or GSTK1. PMID 9038184, 9164836. MetaNetX MNXR103692.
- 5-S-glutathionyl-dopachrome hydroquinone ⇌ GSH + L-dopachrome in the cytosol. MAR06886 (EC 2.5.1.18), encoded by GSTO2 or GSTM3 or GSTA4 or GSTA2 or GSTO1 or HPGDS or GSTZ1 or MGST1 or GSTP1 or GSTM1 or MGST3 or GSTT2 or GSTK1. PMID 10903891. MetaNetX MNXR103693.
- L-dopachrome + NADPH ⇌ dopachrome-O-semiquinone + H+ + NADP+ in the cytosol. MAR06885 (EC 1.6.5.5), encoded by CRYZ. PMID 12582999, 10903891, 10903891, 12582999, 10903891, 12582999, 10903891, 12582999. MetaNetX MNXR103531.
- L-dopachrome → 5,6-dihydroxyindole-2-carboxylate in the cytosol. L-Dopachrome delta7-delta2-isomerase (EC 5.3.3.12), encoded by DCT. Rhea 13042, 13041; KEGG R03673; MetaNetX MNXR108329.
- 5,6-dihydroxyindole-2-carboxylate + O2 → 5,6-indolequinone-2-carboxylate + H2O2 in the cytosol. MAR06889 (EC 1.1.3.-, 1.14.18.1), encoded by TYRP1 or TYR. PMID 11171088, 11171088. MetaNetX MNXR103829.
- H+ + NADP+ + noradrenochrome-O-semiquinone ⇌ NADPH + noradrenochrome in the cytosol. MAR06823 (EC 1.6.5.5), encoded by CRYZ. PMID 9164836. MetaNetX MNXR103690.
- 1,4-benzothiazine-O-quinonimine + 5-S-cysteinyldopa ⇌ 3,4-dihydro-1,4-benzothiazine-3-carboxylate + 5-(S-L-cysteinyl)-dopaquinone in the cytosol. MAR06880, no gene assigned. PMID 10490271, 10806337.
- 3,4-dihydro-1,4-benzothiazine-3-carboxylate → benzothiazine + CO2 + H+ in the cytosol. MAR06881, no gene assigned. PMID 10806337, 10490271.
- 3,5-dihydroxy-3,4-dihydro-1,4-benzothiazine ⇌ benzothiazine + H2O in the cytosol. MAR06882, no gene assigned. PMID 10806337, 10490271.
- 1,4-benzothiazine-O-quinonimine + H+ + H2O ⇌ 5-(S-L-cysteinyl)-dopaquinone in the cytosol. MAR06879, no gene assigned. PMID 10490271, 10806337.
- 2 H+ + O2 + tyrosine → H2O + L-dopa in the cytosol. L-Tyrosine:oxygen oxidoreductase (EC 1.14.18.1), encoded by TYR. KEGG R00731; MetaNetX MNXR106657.
- AKG + tyrosine → 4-hydroxyphenylpyruvate + glutamate in the cytosol. L-tyrosine:2-oxoglutarate aminotransferase (EC 2.6.1.1, 2.6.1.5, 2.6.1.57), encoded by GOT1 or GOT2 or TAT. PMID 15865, 3207426, 4396841, 7719646, 7999802. KEGG R00734; MetaNetX MNXR105000.
- 4-hydroxyphenylpyruvate → 2-hydroxy-3-(4-hydroxyphenyl)propenoate in the cytosol. 3-(4-Hydroxyphenyl)pyruvate keto-enol-isomerase (EC 5.3.2.1), encoded by MIF. KEGG R03342; MetaNetX MNXR94844.
- 4-hydroxyphenylpyruvate + O2 → CO2 + homogentisate in the cytosol. 4-Hydroxyphenylpyruvate:oxygen oxidoreductase (hydroxylating,decarboxylating) (EC 1.13.11.27), encoded by HPD. PMID 2014797, 3037254, 4627454. Rhea 16190, 16189; KEGG R02521; MetaNetX MNXR94843.
- homogentisate + O2 → 4-maleylacetoacetate + H+ in the cytosol. Homogentisate:oxygen 1,2-oxidoreductase (decyclizing) (EC 1.13.11.5), encoded by HGD. PMID 7705358, 9244427. Rhea 15450, 15449; KEGG R02519; MetaNetX MNXR100628.
- 4-maleylacetoacetate → fumarylacetoacetate in the cytosol. 4-Maleylacetoacetate cis-trans-isomerase (EC 5.2.1.2), encoded by GSTZ1. KEGG R03181; MetaNetX MNXR101325.
- fumarylacetoacetate + H2O → acetoacetate + fumarate + H+ in the cytosol. 4-fumarylacetoacetate fumarylhydrolase (EC 3.7.1.2), encoded by FAH. PMID 8364576. Rhea 10245, 10244; KEGG R01364; MetaNetX MNXR99706.
- 4-hydroxyphenylpyruvate + H+ + NADH → 4-hydroxyphenyllactate + NAD+ in the cytosol. MAR06782 (EC 1.1.1.222, 1.1.1.237), no gene assigned. KEGG R03336; MetaNetX MNXR94842.
- 4-hydroxyphenyllactate → 4-coumarate + H2O in the cytosol. 3-(4-hydroxyphenyl)lactate hydro-lyase (4-coumarate-forming), no gene assigned. KEGG R08766; MetaNetX MNXR104661.
- 4-coumarate + ATP + CoA → 4-coumaroyl-CoA + AMP + PPi in the cytosol. 4-Coumarate:CoA ligase (AMP-forming) (EC 6.2.1.12), no gene assigned. KEGG R01616; MetaNetX MNXR94998.
- 4-coumaroyl-CoA + CoA + H2O + NAD+ → 4-hydroxybenzoyl-CoA + acetyl-CoA + H+ + NADH in the cytosol. MAR06785, no gene assigned. KEGG R08767; MetaNetX MNXR95010.
- 4-hydroxybenzoyl-CoA + H2O → 4-hydroxybenzoate + CoA + H+ in the cytosol. 4-Hydroxybenzoyl-CoA hydrolase (EC 3.1.2.23), no gene assigned. Rhea 11949, 11948; KEGG R01301; MetaNetX MNXR95011.
- 4-hydroxy-2-quinolinecarboxylic acid + glutamate + H2O ⇌ AKG + kynurenine in the cytosol. MAR04222 (EC 2.6.1.7), encoded by KYAT3 or AADAT or KYAT1. PMID 10756023, 10756023.
- 3-hydroxy-L-kynurenine + AKG → 4-(2-amino-3-hydroxyphenyl)-2,4-dioxobutanoate + glutamate in the cytosol. 3-hydroxy-L-kynurenine:2-oxoglutarate aminotransferase (EC 2.6.1.7), encoded by KYAT3 or KYAT1 or AADAT or KYAT1. PMID 1017797. KEGG R04171; MetaNetX MNXR108708, MNXR94895.
- 4-(2-amino-3-hydroxyphenyl)-2,4-dioxobutanoate → H2O + xanthurenate in the cytosol. MAR04245, no gene assigned. PMID 18124509, 6027578. Rhea 65893, 65892; KEGG R03954; MetaNetX MNXR105360, MNXR108552.
- 3-hydroxy-L-kynurenine + AKG ⇌ glutamate + H2O + xanthurenate in the cytosol. MAR04246 (EC 2.6.1.7), encoded by KYAT3 or AADAT or KYAT1. PMID 10559215, 8908429.
- 3-hydroxykynurenine-O-beta-D-glucoside + AKG ⇌ glutamate + H2O + xanthurenate-8-O-beta-D-glucoside in the cytosol. MAR06722 (EC 2.6.1.-), encoded by GOT1L1. PMID 10409626. MetaNetX MNXR103701.
- AKG + phenylalanine ⇌ glutamate + phenylpyruvate in the cytosol. L-Phenylalanine:2-oxoglutarate aminotransferase (EC 2.6.1.1, 2.6.1.5, 2.6.1.57), encoded by GOT1 or GOT2 or TAT. KEGG R00694; MetaNetX MNXR102631.
- O2 + phenylpyruvate → 2-hydroxyphenylacetate + CO2 in the cytosol. Phenylpyruvate:oxygen oxidoreductase (hydroxylating,decarboxylating) (EC 1.13.11.27), encoded by HPD. KEGG R01372.
- phenylpyruvate → 2-hydroxy-3-phenylpropenoate in the cytosol. Phenylpyruvate keto-enol-isomerase (EC 5.3.2.1), encoded by MIF. KEGG R01378; MetaNetX MNXR106960.
- H+ + oxo-xanthurenate ⇌ xanthurenate in the cytosol. MAR04248, no gene assigned. PMID 8986443, 8908429. MetaNetX MNXR103700.
- 3-hydroxy-L-kynurenine + H2O + NADP+ ⇌ H+ + kynurenine + NADPH + O2 in the cytosol. L-Kynurenine,NADPH:oxygen oxidoreductase (3-hydroxylating) (EC 1.14.13.9), encoded by KMO. Rhea 20548, 20545; KEGG R01960; MetaNetX MNXR100947.
- H2O + kynurenine → alanine + anthranilate + H+ in the cytosol. L-Kynurenine hydrolase (EC 3.7.1.3), encoded by KYNU. PMID 12850267, 2243296, 2732805, 377059, 501446, 6027578, 6466295. KEGG R00987; MetaNetX MNXR100946.
- 2 H+ + kynurenine + UDP-glucuronate → 3-hydroxykynurenine-O-beta-D-glucoside + UDP in the cytosol. MAR06720, no gene assigned.
- 3-hydroxykynurenine-O-beta-D-glucoside + NADH → 4-(2-amino-3-hydroxyphenyl)-4-oxobutanoic acid-O-glucoside + NAD+ + NH3 in the cytosol. MAR06721 (EC 3.5.4.-), no gene assigned. PMID 10409626. MetaNetX MNXR103675.
- H2O + O2 + tyrosine → 4-hydroxyphenylpyruvate + H+ + H2O2 + NH3 in the cytosol. L-Tyrosine:oxygen oxidoreductase (deaminating) (EC 1.4.3.2), encoded by IL4I1. PMID 15865, 3207426, 4396841, 7719646, 7999802. KEGG R00729; MetaNetX MNXR104995.
- O2 + tyrosine → H2O + L-dopaquinone in the cytosol. L-Tyrosine,L-dopa:oxygen oxidoreductase (EC 1.14.18.1), encoded by TYR. KEGG R02078; MetaNetX MNXR107301.
- 3-hydroxy-L-kynurenine + H2O → 3-hydroxyanthranilate + alanine in the cytosol. 3-Hydroxy-L-kynurenine hydrolase (EC 3.7.1.3), encoded by KYNU. KEGG R02668; MetaNetX MNXR100656.
- 2 3-hydroxyanthranilate + 4 O2 → cinnavalininate + 4 H+ + 2 H2O2 + 2 O2- in the cytosol. MAR04227 (EC 1.11.1.6), encoded by CAT. KEGG R02670; MetaNetX MNXR107655.
- 2-amino-3-carboxymuconate semialdehyde + H+ → 2-aminomuconate semialdehyde + CO2 in the cytosol. 2-Amino-3-carboxymuconate semialdehyde carboxy-lyase (EC 4.1.1.45), encoded by ACMSD. PMID 12140278. KEGG R04323; MetaNetX MNXR102410.
- 2-aminomuconate semialdehyde ⇌ H+ + H2O + picolinic acid in the cytosol. MAR04232, no gene assigned. PMID 9291104. MetaNetX MNXR103449.
- 2-aminomuconate semialdehyde + H2O + NAD+ → 2-aminomuconate + 2 H+ + NADH in the cytosol. 2-Aminomuconate semialdehyde:NAD+ 6-oxidoreductase (EC 1.2.1.32), no gene assigned. KEGG R03889; MetaNetX MNXR95796.
- 2-aminomuconate + H2O + NADPH → 2-oxoadipate + NADP+ + NH3 in the cytosol. MAR04235 (EC 1.5.1.-), no gene assigned. KEGG R01938; MetaNetX MNXR95807.
- glutaryl-CoA + H+ + ubiquinone → CO2 + crotonyl-CoA + ubiquinol in the mitochondria. glutaryl-CoA:electron-transfer flavoprotein 2,3-oxidoreductase (decarboxylating) (EC 1.3.8.6), encoded by GCDH. PMID 3081514. KEGG R02487; MetaNetX MNXR100293.
- FAD + glutaryl-CoA + H+ → CO2 + crotonyl-CoA + FADH2 in the mitochondria. glutaryl-CoA:electron-transfer flavoprotein 2,3-oxidoreductase (decarboxylating) (EC 1.3.8.6), encoded by GCDH. KEGG R02487.
- 1-(1,2,3,4,5-pentahydroxypent-1-yl)-1,2,3,4-tetrahydro-beta-carboline-3-carboxylate + H2O ⇌ mannose + tryptophan in the cytosol. MAR06708, no gene assigned. PMID 10493906. MetaNetX MNXR103684.
- O2 + tryptophan → L-formylkynurenine in the cytosol. L-tryptophan:oxygen 2,3-oxidoreductase (decyclizing) (EC 1.13.11.11, 1.13.11.52), encoded by IDO1 or TDO2 or IDO2. PMID 10564724, 446865, 7514170. KEGG R00678; MetaNetX MNXR104944.
- H2O + L-formylkynurenine → formate + H+ + kynurenine in the cytosol. MAR04216 (EC 3.5.1.49, 3.5.1.9), encoded by AFMID. KEGG R01958; MetaNetX MNXR99596.
- H2O + L-formylkynurenine → alanine + formylanthranilate + H+ in the cytosol. Formylkynurenine hydrolase (EC 3.7.1.3), encoded by KYNU. PMID 11354681, 162555, 17334708, 1772066. KEGG R03936; MetaNetX MNXR101060, MNXR108539.
- formylanthranilate + H2O → anthranilate + formate + H+ in the cytosol. N-Formylanthranilate amidohydrolase (EC 3.5.1.9), encoded by AFMID. PMID 4140137, 4190298. KEGG R00988; MetaNetX MNXR105316, MNXR106774.
- beta-carboline + 2 H2O ⇌ tryptophan in the cytosol. MAR06709, no gene assigned.
- beta-carboline + SAM → H+ + harman + SAH in the cytosol. MAR06710 (EC 2.1.1.-), encoded by (EMG1 and PRMT3) or (PRMT5 and PRMT7) or (KMT5A and EMG1) or (EHMT2 and EHMT1) or (PRMT5 and FBL) or (EMG1 and FBL) or (PRMT2 and PRMT8) or (PRMT5 and PRMT1) or (HEMK1 and MEPCE) or (MEPCE and METTL16) or (METTL14 and EMG1) or METTL22 or METTL4 or COQ5 or EEF1AKMT2 or TFB2M or TRMT11 or PRMT9 or SETD6 or TGS1 or METTL21A or MRM3 or MRM2 or NSUN3 or METTL18 or TMT1B or METTL17 or BUD23 or METTL21C or ECE1 or EEF1AKMT1 or TRMT10C or METTL23 or TMT1A or CARM1 or METTL13 or EEF1AKMT3 or METTL5 or HEMK2 or TRMT10B or BCDIN3D or NSUN6 or MRM1 or METTL2A or TRMT9B or METTL6 or NOP2 or SMYD2 or COMTD1 or TFB1M or TRMT13 or ALKBH8 or RRP8 or PRMT6 or FTSJ1 or LCMT1 or LCMT2 or ETFBKMT or METTL8 or NDUFAF5 or TARBP1 or NSUN7 or TRMT10A or CSKMT or CMTR2 or TYW3 or FTSJ3 or VCPKMT or NSUN5 or FBLL1. PMID 1528988. MetaNetX MNXR103685.
- 1,2,3,4-tetrahydro-beta-carboline + H2O ⇌ formaldehyde + tryptamine in the cytosol. MAR06712, no gene assigned. PMID 8891913. MetaNetX MNXR103615.
- 4,6,7-trihydroxy-1,2,3,4-tetrahydroisoquinoline + H2O ⇌ formaldehyde + noradrenaline in the cytosol. MAR06742, no gene assigned. PMID 8891913. MetaNetX MNXR103619.
- H+ + H2O + N-methyl-4,6,7-trihydroxy-1,2,3,4-tetrahydroisoquinoline ⇌ adrenaline + formaldehyde in the cytosol. MAR06744, no gene assigned. PMID 8891913. MetaNetX MNXR103618.
- adrenaline + H2O + O2 → 3,4-dihydroxymandelaldehyde + H2O2 + methylamine in the cytosol. 4-[(1R)-1-Hydroxy-2-(methylamino)ethyl]-1,2-benzenediol:oxygen oxidoreductase(deaminating)(flavin-containing) (EC 1.4.3.4), encoded by MAOA or MAOB. KEGG R02919; MetaNetX MNXR107825.
- 3,4-dihydroxymandelaldehyde + H2O + NAD+ → 3,4-dihydroxymandelate + 2 H+ + NADH in the cytosol. 3,4-Dihydroxymandelaldehyde:NAD+ oxidoreductase (EC 1.2.1.5), encoded by ALDH3B1 or ALDH3A1 or ALDH1A3. PMID 10424772, 11958479, 3466164. KEGG R04882; MetaNetX MNXR109188, MNXR94840.
- 3,4-dihydroxymandelate + SAM ⇌ H+ + SAH + vanillylmandelate in the cytosol. S-Adenosyl-L-methionine:catechol O-methyltransferase (EC 2.1.1.6), encoded by COMT or LRRC51 or TOMT. KEGG R04887; MetaNetX MNXR109193.
- 3,4-dihydroxymandelaldehyde + H2O + NADP+ → 3,4-dihydroxymandelate + 2 H+ + NADPH in the cytosol. 3,4-Dihydroxymandelaldehyde:NADP+ oxidoreductase (EC 1.2.1.5), encoded by ALDH3B1 or ALDH3A1 or ALDH1A3. PMID 11790142, 12604221. KEGG R04883; MetaNetX MNXR109189, MNXR94841.
- 3,4-dihydroxymandelaldehyde + H+ + NADH ⇌ 3,4-dihydroxyphenylethyleneglycol + NAD+ in the cytosol. 3,4-dihydroxyphenylethyleneglycol:NAD+ oxidoreductase (EC 1.1.1.1), encoded by ADH1C or ADH5 or ADH4 or ADH6 or ADHFE1 or ADH7. Rhea 31150, 31147; KEGG R04880; MetaNetX MNXR94833.
- 3,4-dihydroxyphenylethyleneglycol + SAM → 3-methoxy-4-hydroxyphenylethyleneglycol + H+ + SAH in the cytosol. S-Adenosyl-L-methionine:catechol O-methyltransferase (EC 2.1.1.6), encoded by COMT or LRRC51 or TOMT. KEGG R04881; MetaNetX MNXR109187.
- adrenaline + SAM → H+ + L-metanephrine + SAH in the cytosol. S-Adenosyl-L-methionine:catechol O-methyltransferase (EC 2.1.1.6), encoded by COMT or LRRC51 or TOMT. KEGG R02920; MetaNetX MNXR107826.
- H2O + L-metanephrine + O2 → 3-methoxy-4-hydroxyphenylglycolaldehyde + H2O2 + methylamine in the cytosol. L-Metanephrine:oxygen oxidoreductase (deaminating) (flavin-containing) (EC 1.4.3.4), encoded by MAOA or MAOB. KEGG R04894; MetaNetX MNXR109199.
- 3-methoxy-4-hydroxyphenylglycolaldehyde + H2O + NAD+ → 2 H+ + NADH + vanillylmandelate in the cytosol. 3-Methoxy-4-hydroxyphenylglycolaldehyde:NAD+ oxidoreductase (EC 1.2.1.5), encoded by ALDH3B1 or ALDH3A1 or ALDH1A3. PMID 17379813, 18621017. KEGG R04891; MetaNetX MNXR109196, MNXR94928.
- 3-methoxy-4-hydroxyphenylglycolaldehyde + H2O + NADP+ → 2 H+ + NADPH + vanillylmandelate in the cytosol. 3-Methoxy-4-hydroxyphenylglycolaldehyde:NADP+ oxidoreductase (EC 1.2.1.5), encoded by ALDH3B1 or ALDH3A1 or ALDH1A3. PMID 17379813, 18621017. KEGG R04892; MetaNetX MNXR109197, MNXR94929.
- adrenaline + O2 → adrenochrome + H+ + 2 H2O in the cytosol. MAR06818, no gene assigned. MetaNetX MNXR104046.
- 6,7-dihydroxy-1,2,3,4-tetrahydroisoquinoline + H2O ⇌ dopamine + formaldehyde in the cytosol. MAR06807, no gene assigned. PMID 8891913. MetaNetX MNXR103617.
- H2O + salsolinol ⇌ acetaldehyde + dopamine in the cytosol. MAR06734, no gene assigned. PMID 8891913, 10556560, 8891913, 10556560, 8891913, 10556560. MetaNetX MNXR103573.
- 3-methoxytyramine + acetaldehyde ⇌ H2O + N-methylsalsolinol in the cytosol. MAR06765, no gene assigned. PMID 8891913, 10556560, 8891913, 8891913, 10556560, 10556560. MetaNetX MNXR103579.
- H2O + salsolinol-1-carboxylate ⇌ dopamine + pyruvate in the cytosol. MAR06738, no gene assigned. PMID 10556560, 10556560, 8891914, 8891914, 8891914, 10556560. MetaNetX MNXR103574.
- ascorbate + dopamine + O2 → dehydroascorbic acid + H2O + noradrenaline in the cytosol. dopamine,ascorbate:oxygen oxidoreductase (beta-hydroxylating) (EC 1.14.17.1), encoded by DBH. KEGG R02535; MetaNetX MNXR97750.
- noradrenaline + SAM → adrenaline + H+ + SAH in the cytosol. S-Adenosyl-L-methionine:phenylethanolamine N-methyltransferase (EC 2.1.1.28), encoded by PNMT. KEGG R02533; MetaNetX MNXR107565.
- noradrenaline + SAM → H+ + normetanephrine + SAH in the cytosol. S-Adenosyl-L-methionine:catechol O-methyltransferase (EC 2.1.1.6), encoded by COMT or LRRC51 or TOMT. KEGG R02534; MetaNetX MNXR104267.
- H2O + normetanephrine + O2 → 3-methoxy-4-hydroxyphenylglycolaldehyde + H+ + H2O2 + NH3 in the cytosol. L-Normetanephrine:oxygen oxidoreductase (deaminating) (copper-containing) (EC 1.4.3.4), encoded by MAOA or MAOB. KEGG R04893; MetaNetX MNXR101405, MNXR109198.
- H2O + noradrenaline + O2 → 3,4-dihydroxymandelaldehyde + H+ + H2O2 + NH3 in the cytosol. 4-[(1R)-2-Amino-1-hydroxyethyl]-1,2-benzenediol:oxygen oxidoreductase(deaminating)(flavin-containing) (EC 1.4.3.4), encoded by MAOA or MAOB. KEGG R02532; MetaNetX MNXR94988.
- noradrenaline → 5 H+ + noradrenochrome in the cytosol. MAR06822, no gene assigned. MetaNetX MNXR104047.
- dopamine + H2O + O2 → 3,4-dihydroxyphenylacetaldehyde + H+ + H2O2 + NH3 in the cytosol. 4-(2-aminoethyl)-1,2-benzenediol:oxygen oxidoreductase(deaminating)(flavin-containing) (EC 1.4.3.4, 1.4.3.6, 1.4.3.21, 1.4.3.22), encoded by AOC3 or MAOA or MAOB or AOC1 or AOC2 or SAO. KEGG R04300; MetaNetX MNXR94989.
- 3,4-dihydroxyphenylacetaldehyde + dopamine ⇌ H2O + norlaudanosoline in the cytosol. 3,4-Dihydroxyphenylacetaldehyde hydro-lyase (adding dopamine) (EC 4.2.1.78), no gene assigned. PMID 8891913, 10556560, 8891913, 8891913, 10556560, 10556560. KEGG R04084; MetaNetX MNXR103580, MNXR108645.
- 3,4-dihydroxyphenylacetaldehyde + H2O + NAD+ → 3,4-dihydroxyphenylacetate + 2 H+ + NADH in the cytosol. 3,4-dihydroxyphenylacetaldehyde:NAD+ oxidoreductase (EC 1.2.1.5), encoded by ALDH3B1 or ALDH3A1 or ALDH1A3. KEGG R03300; MetaNetX MNXR94831.
- 3,4-dihydroxyphenylacetate + SAM → H+ + homovanillate + SAH in the cytosol. S-Adenosyl-L-methionine:catechol O-methyltransferase (EC 2.1.1.6), encoded by COMT or LRRC51 or TOMT. KEGG R03304; MetaNetX MNXR108084.
- 3,4-dihydroxyphenylacetaldehyde + H2O + NADP+ → 3,4-dihydroxyphenylacetate + 2 H+ + NADPH in the cytosol. 3,4-Dihydroxyphenylacetaldehyde:NADP+ oxidoreductase (EC 1.2.1.5), encoded by ALDH3B1 or ALDH3A1 or ALDH1A3. KEGG R03302; MetaNetX MNXR94839.
- dopamine + SAM → 3-methoxytyramine + H+ + SAH in the cytosol. S-Adenosyl-L-methionine:catechol O-methyltransferase (EC 2.1.1.6), encoded by COMT or LRRC51 or TOMT. KEGG R04301; MetaNetX MNXR97752.
- 3-methoxytyramine + H2O + O2 → 3-methoxy-4-hydroxyphenylacetaldehyde + H+ + H2O2 + NH3 in the cytosol. 3-Methoxytyramine:oxygen oxidoreductase (deaminating) (copper-containing) (EC 1.4.3.4), encoded by MAOA or MAOB. KEGG R04890; MetaNetX MNXR94931.
- 3-methoxy-4-hydroxyphenylacetaldehyde + H2O + NAD+ → 2 H+ + homovanillate + NADH in the cytosol. 3-Methoxy-4-hydroxyphenylacetaldehyde:NAD+ oxidoreductase (EC 1.2.1.5), encoded by ALDH3B1 or ALDH3A1 or ALDH1A3. PMID 17379813, 18621017. KEGG R04888; MetaNetX MNXR109194, MNXR94912.
- 3-methoxy-4-hydroxyphenylacetaldehyde + H2O + NADP+ → 2 H+ + homovanillate + NADPH in the cytosol. 3-Methoxy-4-hydroxyphenylacetaldehyde:NADP+ oxidoreductase (EC 1.2.1.5), encoded by ALDH3B1 or ALDH3A1 or ALDH1A3. PMID 1898068. KEGG R04889; MetaNetX MNXR105380, MNXR109195.
- dopamine + H2O2 → dopamine-O-quinone + 2 H2O in the cytosol. MAR06808 (EC 1.11.1.7), encoded by LPO or PRDX6 or PXDN. PMID 9164836. MetaNetX MNXR103787.
- SAM + tryptamine → H+ + N-methyltryptamine + SAH in the cytosol. S-Adenosyl-L-methionine:amine N-methyltransferase (EC 2.1.1.49), encoded by INMT. KEGG R02174; MetaNetX MNXR107348.
- H2O + O2 + tryptamine → H+ + H2O2 + indole-3-acetaldehyde + NH3 in the cytosol. Tryptamine:oxygen oxidoreductase(deaminating) (EC 1.4.3.4, 1.4.3.22), encoded by MAOA or AOC1 or MAOB. KEGG R02173; MetaNetX MNXR104952.
- H2O + indole-3-acetaldehyde + NAD+ → 2 H+ + indoleacetate + NADH in the cytosol. Indole-3-acetaldehyde:NAD+ oxidoreductase (EC 1.2.1.3), encoded by ALDH7A1 or ALDH1B1 or ALDH3A2 or ALDH9A1 or ALDH2. KEGG R02678; MetaNetX MNXR95744.
- indoleacetate + SAM → methyl-indole-3-acetate + SAH in the cytosol. S-adenosyl-L-methionine:(indol-3-yl)acetate O-methyltransferase (EC 2.1.1.6), encoded by COMT or LRRC51 or TOMT. PMID 8527006. KEGG R10452; MetaNetX MNXR103620.
- 5-hydroxy-L-tryptophan + O2 → 5-hydroxy-N-formylkynurenine in the cytosol. 5-hydroxy-L-tryptophan:oxygen 2,3-dioxygenase (indole-decyclizing) (EC 1.13.11.52), encoded by IDO1 or IDO2. KEGG R02702; MetaNetX MNXR107677.
- 5-hydroxy-N-formylkynurenine + H2O → 5-hydroxykynurenine + formate + H+ in the cytosol. Aryl-formylamine amidohydrolase (EC 3.5.1.9), encoded by AFMID. KEGG R04911; MetaNetX MNXR109212.
- 5-hydroxykynurenamine + O2 → 4,6-dihydroxyquinoline + H+ + H2O2 + NH3 in the cytosol. 5-Hydroxykynurenamine:oxygen oxidoreductase(deaminating)(flavin-containing) (EC 1.4.3.4), encoded by MAOA or MAOB. KEGG R04908; MetaNetX MNXR109209, MNXR95086.
- salsolinol + SAM → H+ + SAH + salsoline in the cytosol. MAR06735 (EC 2.1.1.6), encoded by COMT or LRRC51 or TOMT. PMID 8891913, 10556560, 8891913, 10556560, 10556560, 8891913, 8891913, 10556560. MetaNetX MNXR103577.
- salsolinol + SAM → H+ + N-methylsalsolinol + SAH in the cytosol. MAR06736 (EC 2.1.1.6), encoded by COMT or LRRC51 or TOMT. PMID 10556560, 8891913, 10556560, 8891913, 10556560, 8891913, 10556560, 8891913. MetaNetX MNXR103578.
- salsolinol + SAM → (R)-1,2-dimethyl-5,6-dihydroxy-tetrahydroisoquinoline + H+ + SAH in the cytosol. MAR06737 (EC 2.1.1.-), encoded by (EMG1 and PRMT3) or (PRMT5 and PRMT7) or (KMT5A and EMG1) or (EHMT2 and EHMT1) or (PRMT5 and FBL) or (EMG1 and FBL) or (PRMT2 and PRMT8) or (PRMT5 and PRMT1) or (HEMK1 and MEPCE) or (MEPCE and METTL16) or (METTL14 and EMG1) or METTL22 or METTL4 or COQ5 or EEF1AKMT2 or TFB2M or TRMT11 or PRMT9 or SETD6 or TGS1 or METTL21A or MRM3 or MRM2 or NSUN3 or METTL18 or TMT1B or METTL17 or BUD23 or METTL21C or ECE1 or EEF1AKMT1 or TRMT10C or METTL23 or TMT1A or CARM1 or METTL13 or EEF1AKMT3 or METTL5 or HEMK2 or TRMT10B or BCDIN3D or NSUN6 or MRM1 or METTL2A or TRMT9B or METTL6 or NOP2 or SMYD2 or COMTD1 or TFB1M or TRMT13 or ALKBH8 or RRP8 or PRMT6 or FTSJ1 or LCMT1 or LCMT2 or ETFBKMT or METTL8 or NDUFAF5 or TARBP1 or NSUN7 or TRMT10A or CSKMT or CMTR2 or TYW3 or FTSJ3 or VCPKMT or NSUN5 or FBLL1. PMID 11008878. MetaNetX MNXR103663.
- salsolinol-1-carboxylate + SAM → H+ + SAH + salsoline-1-carboxylate in the cytosol. MAR06739 (EC 2.1.1.6), encoded by COMT or LRRC51 or TOMT. PMID 8891913, 10556560, 10556560, 8891913, 10556560, 10556560, 8891913, 8891913. MetaNetX MNXR103575.
- SAM + tyramine → H+ + N-methyltyramine + SAH in the cytosol. S-Adenosyl-L-methionine:tyramine N-methyltransferase (EC 2.1.1.49, 2.1.1.6), encoded by INMT or COMT or LRRC51 or TOMT. PMID 9813302, 10552930. KEGG R02384; MetaNetX MNXR103613.
- N-methyltyramine + SAM → H+ + hordenine + SAH in the cytosol. MAR06802 (EC 2.1.1.-), no gene assigned. KEGG R03943; MetaNetX MNXR108544.
- hordenine + O2 → H2O + N,N-dimethyldopaminequinone in the cytosol. MAR06803 (EC 1.14.18.1), encoded by TYR. PMID 10620346. MetaNetX MNXR103839.
- 2 H+ + N,N-dimethylindoliumolate ⇌ N,N-dimethyldopaminequinone in the cytosol. MAR06806, no gene assigned. PMID 10620346. MetaNetX MNXR103857.
- H2O + O2 + tyramine → 4-hydroxyphenylacetaldehyde + H+ + H2O2 + NH3 in the cytosol. tyramine:oxygen oxidoreductase(deaminating)(flavin-containing) (EC 1.4.3.4, 1.4.3.21), encoded by AOC3 or MAOA or MAOB or AOC1 or AOC2 or SAO. KEGG R02382; MetaNetX MNXR104996.
- 4-hydroxyphenylacetaldehyde + H2O + NAD+ → 4-hydroxyphenylacetate + 2 H+ + NADH in the cytosol. 4-hydroxyphenylacetaldehyde:NAD+ oxidoreductase (EC 1.2.1.5), encoded by ALDH3B1 or ALDH3A1 or ALDH1A3. KEGG R02695; MetaNetX MNXR95004.
- 4-hydroxy-3-nitrophenylacetate + 2 H+ ⇌ 4-hydroxyphenylacetate + nitrite in the cytosol. MAR06792, no gene assigned. PMID 9586954. MetaNetX MNXR103598.
- 4-hydroxyphenylacetaldehyde + H2O + NADP+ → 4-hydroxyphenylacetate + 2 H+ + NADPH in the cytosol. 4-Hydroxyphenylacetaldehyde:NADP+ oxidoreductase (EC 1.2.1.5), encoded by ALDH3B1 or ALDH3A1 or ALDH1A3. KEGG R02697; MetaNetX MNXR95016.
- 3,5,3-triiodo-L-thyronine-beta-D-glucuronoside + H+ + UDP ⇌ triiodothyronine + UDP-glucuronate in the cytosol. MAR06798 (EC 2.4.1.17), encoded by (UGT1A6 and UGT1A1) or UGT2B4 or UGT3A2. PMID 7263841, 8405382.
- 3,3-diiodo-L-thyronine + iodide + NADP+ ⇌ NADPH + triiodothyronine in the cytosol. MAR06826 (EC 1.97.1.10, 1.97.1.11), encoded by DIO3 or DIO2 or DIO1.
- 3,5-diiodo-L-thyronine + iodide + NADP+ ⇌ NADPH + triiodothyronine in the cytosol. MAR06840 (EC 1.97.1.10), encoded by DIO2 or DIO1.
- iodide + NADP+ + triiodothyronine ⇌ NADPH + thyroxine in the cytosol. 3,3',5-triiodo-L-thyronine,iodide:acceptor oxidoreductase (iodinating) (EC 1.97.1.10), encoded by DIO2 or DIO1. KEGG R03734; MetaNetX MNXR108382.
- 3,5,3,5-tetraiodo-L-thyronine-beta-D-glucuronoside + H+ + UDP ⇌ thyroxine + UDP-glucuronate in the cytosol. MAR06800 (EC 2.4.1.17), encoded by (UGT1A6 and UGT1A1) or UGT2B4 or UGT3A2. PMID 7263841, 8405382.
- 3,3-diiodo-L-thyronine + UDP-glucuronate → 3,3-diiodo-L-thyronine-beta-D-glucuronoside + H+ + UDP in the cytosol. MAR06828 (EC 2.4.1.17), encoded by (UGT1A6 and UGT1A1) or UGT2B4 or UGT3A2. PMID 7263841.
- 3,3,5-triiodo-L-thyronine-beta-D-glucuronoside + H+ + UDP ⇌ reverse triiodthyronine + UDP-glucuronate in the cytosol. MAR06836 (EC 2.4.1.17), encoded by (UGT1A6 and UGT1A1) or UGT2B4 or UGT3A2. PMID 1339448, 7263841, 8405382.
- 3,3-diiodo-L-thyronine + iodide + NADP+ ⇌ NADPH + reverse triiodthyronine in the cytosol. MAR06834 (EC 1.97.1.10), encoded by DIO2 or DIO1.
- PAPS + reverse triiodthyronine → 3,5,3-triiodothyronine-4-sulfate + H+ + PAP in the cytosol. MAR06838 (EC 2.8.2.-), encoded by SULT1C2 or SULT1B1. PMID 10199779, 9463486, 8767510, 11397879, 12039030. MetaNetX MNXR103478.
- 3,5,3-triiodothyronine-4-sulfate + H2O → H+ + reverse triiodthyronine + sulfate in the cytosol. MAR06839 (EC 3.1.6.2), encoded by STS. PMID 3988241, 8767510, 2765556, 7263841, 11861502.
- 3,5-diiodo-L-thyronine-beta-D-glucuronoside + H+ + UDP ⇌ 3,5-diiodo-L-thyronine + UDP-glucuronate in the cytosol. MAR06842 (EC 2.4.1.17), encoded by (UGT1A6 and UGT1A1) or UGT2B4 or UGT3A2. PMID 3988241, 7263841, 8333863.
- 3,5-diiodo-L-thyronine + PAPS → 3,5-diiodo-L-thyronine-4-O-sulfate + H+ + PAP in the cytosol. MAR06844 (EC 2.8.2.-), encoded by SULT1C2 or SULT1B1. PMID 10199779, 9463486, 8767510, 11397879, 12039030. MetaNetX MNXR103478.
- 3,5-diiodo-L-thyronine-4-O-sulfate + H2O → 3,5-diiodo-L-thyronine + H+ + sulfate in the cytosol. MAR06845 (EC 3.1.6.2), encoded by STS. PMID 3988241, 8767510, 2765556, 7263841, 11861502.
- 3,5-diiodo-L-thyronine + NADPH ⇌ 3-monoiodo-L-thyronine + iodide + NADP+ in the cytosol. MAR06848 (EC 1.97.1.10), encoded by DIO2 or DIO1.
- 3-monoiodo-L-thyronine + PAPS → 3-monoiodo-L-thyronine-4-O-sulfate + H+ + PAP in the cytosol. MAR06850 (EC 2.8.2.-), encoded by SULT1C2 or SULT1B1. PMID 10199779, 9463486, 8767510, 11397879, 12039030. MetaNetX MNXR103478.
- 3-monoiodo-L-thyronine-4-O-sulfate + H2O → 3-monoiodo-L-thyronine + H+ + sulfate in the cytosol. MAR06851 (EC 3.1.6.2), encoded by STS. PMID 3988241, 8767510, 2765556, 7263841, 11861502. MetaNetX MNXR103480.
- 3,3-diiodo-L-thyronine + UDP-glucuronate → 3,3-diiodo-L-thyronine-beta-D-glucuronoside + H+ + UDP in the endoplasmic reticulum. MAR06830 (EC 2.4.1.17), encoded by (UGT1A6 and UGT1A1) or UGT2B4 or UGT3A2. PMID 7263841. MetaNetX MNXR103485.
- 3,5-diiodo-L-thyronine + UDP-glucuronate → 3,5-diiodo-L-thyronine-beta-D-glucuronoside + H+ + UDP in the endoplasmic reticulum. MAR06843 (EC 2.4.1.17), encoded by (UGT1A6 and UGT1A1) or UGT2B4 or UGT3A2. PMID 3988241, 7263841, 8333863. MetaNetX MNXR103481.
- 3,5-diiodo-L-thyronine + NADPH ⇌ 3-monoiodo-L-thyronine + iodide + NADP+ in the endoplasmic reticulum. MAR06849 (EC 1.97.1.10), encoded by DIO2 or DIO1.
- 3,3-diiodo-L-thyronine + iodide + NADP+ ⇌ NADPH + triiodothyronine in the endoplasmic reticulum. MAR06827 (EC 1.97.1.10, 1.97.1.11), encoded by DIO3 or DIO2 or DIO1.
- triiodothyronine + UDP-glucuronate → 3,5,3-triiodo-L-thyronine-beta-D-glucuronoside + H+ + UDP in the endoplasmic reticulum. MAR06799 (EC 2.4.1.17), encoded by (UGT1A6 and UGT1A1) or UGT2B4 or UGT3A2. PMID 7263841, 8405382. MetaNetX MNXR103484.
- 3,5-diiodo-L-thyronine + iodide + NADP+ ⇌ NADPH + triiodothyronine in the endoplasmic reticulum. MAR06841 (EC 1.97.1.10), encoded by DIO2 or DIO1.
- iodide + NADP+ + triiodothyronine ⇌ NADPH + thyroxine in the endoplasmic reticulum. 3,3',5-triiodo-L-thyronine,iodide:acceptor oxidoreductase (iodinating) (EC 1.97.1.10), encoded by DIO2 or DIO1. KEGG R03734.
- thyroxine + UDP-glucuronate → 3,5,3,5-tetraiodo-L-thyronine-beta-D-glucuronoside + H+ + UDP in the endoplasmic reticulum. MAR06801 (EC 2.4.1.17), encoded by (UGT1A6 and UGT1A1) or UGT2B4 or UGT3A2. PMID 7263841, 8405382. MetaNetX MNXR103482.
- 3,3-diiodo-L-thyronine + iodide + NADP+ ⇌ NADPH + reverse triiodthyronine in the endoplasmic reticulum. MAR06835 (EC 1.97.1.10), encoded by DIO2 or DIO1.
- reverse triiodthyronine + UDP-glucuronate → 3,3,5-triiodo-L-thyronine-beta-D-glucuronoside + H+ + UDP in the endoplasmic reticulum. MAR06837 (EC 2.4.1.17), encoded by (UGT1A6 and UGT1A1) or UGT2B4 or UGT3A2. PMID 1339448, 7263841, 8405382. MetaNetX MNXR103483.
- O2 + phenylalanine → 2-phenylacetamide + CO2 + H2O in the cytosol. L-phenylalanine:oxygen 2-oxidoreductase (decarboxylating) (EC 1.11.1.7), encoded by LPO or PRDX6 or PXDN. KEGG R00690; MetaNetX MNXR106645.
- O2 + phenylalanine + tetrahydrobiopterin → 4alpha-hydroxytetrahydrobiopterin + tyrosine in the cytosol. L-phenylalanine,tetrahydrobiopterin:oxygen oxidoreductase(4-hydroxylating) (EC 1.14.16.1), encoded by PAH. KEGG R07211; MetaNetX MNXR102633.
- ATP + CoA + phenylacetate → AMP + phenylacetyl-CoA + PPi in the cytosol. Phenylacetate:CoA ligase, no gene assigned. KEGG R02539; MetaNetX MNXR102315.
- glutamine + phenylacetyl-CoA → CoA + phenylacetylglutamine in the cytosol. Phenylacetyl-CoA:L-glutamine alpha-N-phenylacetyltransferase, no gene assigned. KEGG R02576; MetaNetX MNXR102611.
- glycine + phenylacetyl-CoA → CoA + H+ + phenylacetylglycine in the cytosol. phenylacetyl-CoA:glycine N-phenylacetyltransferase (EC 2.3.1.13), encoded by GLYAT. Rhea 27851, 27850; KEGG R05841; MetaNetX MNXR102612.
- 3,3-diiodo-L-thyronine + PAPS → 3,3-diiodo-L-thyronine-4-O-sulfate + H+ + PAP in the cytosol. MAR06829 (EC 2.8.2.-), encoded by GAL3ST2 or UST or CHST9 or CHST6 or HS6ST1 or CHST7 or NDST4 or CHST8 or NDST1 or SULT1B1 or SULT1C4 or SULT4A1 or HS2ST1 or GAL3ST4 or GAL3ST3 or HS6ST3 or SULT1C2 or CHST4 or CHST2 or NDST2 or CHST10 or HS6ST2. PMID 10199779, 9463486, 8767510, 11397879, 12039030. MetaNetX MNXR103478.
- 3,3-diiodo-L-thyronine-4-O-sulfate + H2O → 3,3-diiodo-L-thyronine + H+ + sulfate in the cytosol. MAR06831 (EC 3.1.6.2), encoded by STS. PMID 8767510, 2765556, 7263841, 11861502, 3988241. MetaNetX MNXR103477.

Genes: GLYAT, GLYATL2, PAH, IDO1, TDO2, IDO2, AFMID, KYNU, KMO, KYAT3, AADAT, KYAT1, CAT, ACMSD, GCDH, EMG1, PRMT3, PRMT5, PRMT7, KMT5A, EHMT2, EHMT1, FBL, PRMT2, PRMT8, PRMT1, HEMK1, MEPCE, METTL16, METTL14, METTL22, METTL4, COQ5, EEF1AKMT2, TFB2M, TRMT11, PRMT9, SETD6, TGS1, METTL21A, MRM3, MRM2, NSUN3, METTL18, TMT1B, METTL17, BUD23, METTL21C, ECE1, EEF1AKMT1, TRMT10C, METTL23, TMT1A, CARM1, METTL13, EEF1AKMT3, METTL5, HEMK2, TRMT10B, BCDIN3D, NSUN6, MRM1, METTL2A, TRMT9B, METTL6, NOP2, SMYD2, COMTD1, TFB1M, TRMT13, ALKBH8, RRP8, PRMT6, FTSJ1, LCMT1, LCMT2, ETFBKMT, METTL8, NDUFAF5, TARBP1, NSUN7, TRMT10A, CSKMT, CMTR2, TYW3, FTSJ3, VCPKMT, NSUN5, FBLL1, INMT, MAOA, AOC1, MAOB, ALDH7A1, ALDH1B1, ALDH3A2, ALDH9A1, ALDH2, COMT, LRRC51, TOMT, GOT1L1, GSTO2, GSTM3, GSTA4, GSTA2, GSTO1, HPGDS, GSTZ1, MGST1, GSTP1, GSTM1, MGST3, GSTT2, GSTK1, GOT1, GOT2, TAT, HPD, MIF, TH, TYR, DBH, PNMT, ALDH3B1, ALDH3A1, ALDH1A3, ADH1C, ADH5, ADH4, ADH6, ADHFE1, ADH7, AOC3, AOC2, SAO, IL4I1, HGD, FAH, UGT1A6, UGT1A1, UGT2B4, UGT3A2, LPO, PRDX6, PXDN, TPO, MPO, CRYZ, DIO3, DIO2, DIO1, GAL3ST2, UST, CHST9, CHST6, HS6ST1, CHST7, NDST4, CHST8, NDST1, SULT1B1, SULT1C4, SULT4A1, HS2ST1, GAL3ST4, GAL3ST3, HS6ST3, SULT1C2, CHST4, CHST2, NDST2, CHST10, HS6ST2, STS, DCT, TYRP1

Subsystem: Phenylalanine, tyrosine and tryptophan biosynthesis